Phenylalanine, tyrosine and tryptophan biosynthesis - Pseudomonas aeruginosa UCBPP-PA14
KEGG pathway pau00400
Organism: Pseudomonas aeruginosa UCBPP-PA14 (Prokaryotes > Bacteria > other Gammaproteobacteria > Pseudomonas)
Genes are placed on KEGG's reference pathway by orthology. The organism may not use every step.
Class: Metabolism > Amino acid metabolism

## Shikimate pathway, phosphoenolpyruvate + erythrose-4P => chorismate (module M00022, complete in this genome)
(1) Phosphoenolpyruvate + D-Erythrose 4-phosphate => 2-Dehydro-3-deoxy-D-arabino-heptonate 7-phosphate. Phosphoenolpyruvate + D-Erythrose 4-phosphate + H2O <=> 2-Dehydro-3-deoxy-D-arabino-heptonate 7-phosphate + Orthophosphate (R01826, EC 2.5.1.54). Catalysed by 3-deoxy-7-phosphoheptulonate synthase: dhs (PA14_27330), aroF (PA14_25980), aroF-1 (PA14_41920), phzC2 (PA14_39945), phzC1 (PA14_09460).
(2) 2-Dehydro-3-deoxy-D-arabino-heptonate 7-phosphate => 3-Dehydroquinate. 2-Dehydro-3-deoxy-D-arabino-heptonate 7-phosphate <=> 3-Dehydroquinate + Orthophosphate (R03083, EC 4.2.3.4). Catalysed by 3-dehydroquinate synthase: aroB (PA14_66600).
(3) 3-Dehydroquinate <=> 3-Dehydroshikimate. 3-Dehydroquinate <=> 3-Dehydroshikimate + H2O (R03084, EC 4.2.1.10). Catalysed by 3-dehydroquinate dehydratase II: aroQ1 (PA14_64090), aroQ2 (PA14_03030).
(4) 3-Dehydroshikimate <=> Shikimate. Shikimate + NADP+ <=> 3-Dehydroshikimate + NADPH + H+ (R02413, EC 1.1.1.25). Catalysed by shikimate dehydrogenase: aroE (PA14_00290).
(5) Shikimate => Shikimate 3-phosphate. ATP + Shikimate <=> ADP + Shikimate 3-phosphate (R02412, EC 2.7.1.71). Catalysed by shikimate kinase: aroK (PA14_66610).
(6) Shikimate 3-phosphate <=> 5-O-(1-Carboxyvinyl)-3-phosphoshikimate. Phosphoenolpyruvate + Shikimate 3-phosphate <=> Orthophosphate + 5-O-(1-Carboxyvinyl)-3-phosphoshikimate (R03460, EC 2.5.1.19). Catalysed by cyclohexadieny/prephenate dehydrogenase / 3-phosphoshikimate 1-carboxyvinyltransferase: PA14_23310.
(7) 5-O-(1-Carboxyvinyl)-3-phosphoshikimate => Chorismate. 5-O-(1-Carboxyvinyl)-3-phosphoshikimate <=> Chorismate + Orthophosphate (R01714, EC 4.2.3.5). Catalysed by chorismate synthase: aroC (PA14_42760).

## Tryptophan biosynthesis, chorismate => tryptophan (module M00023, complete in this genome)
(1) Chorismate => Anthranilate. Chorismate + Ammonia <=> Anthranilate + Pyruvate + H2O (R00985, EC 4.1.3.27). Catalysed by anthranilate synthase component I: phnA (PA14_51360), trpE (PA14_07940); anthranilate synthase component II: trpG (PA14_08340), phnB (PA14_51350). Alternatively: Chorismate + L-Glutamine <=> Anthranilate + Pyruvate + L-Glutamate (R00986, EC 4.1.3.27). Catalysed by anthranilate synthase component I: phnA, trpE; anthranilate synthase component II: trpG, phnB.
(2) Anthranilate <=> N-(5-Phospho-D-ribosyl)anthranilate. N-(5-Phospho-D-ribosyl)anthranilate + Diphosphate <=> Anthranilate + 5-Phospho-alpha-D-ribose 1-diphosphate (R01073, EC 2.4.2.18). Catalysed by anthranilate phosphoribosyltransferase: trpD (PA14_08350).
(3) N-(5-Phospho-D-ribosyl)anthranilate <=> 1-(2-Carboxyphenylamino)-1-deoxy-D-ribulose 5-phosphate (R03509, EC 5.3.1.24). Catalysed by phosphoribosylanthranilate isomerase: trpF (PA14_23850).
(4) 1-(2-Carboxyphenylamino)-1-deoxy-D-ribulose 5-phosphate <=> Indoleglycerol phosphate. 1-(2-Carboxyphenylamino)-1-deoxy-D-ribulose 5-phosphate <=> Indoleglycerol phosphate + CO2 + H2O (R03508, EC 4.1.1.48). Catalysed by indole-3-glycerol phosphate synthase: trpC (PA14_08360).
(5) Indoleglycerol phosphate <=> L-Tryptophan. L-Serine + Indoleglycerol phosphate <=> L-Tryptophan + D-Glyceraldehyde 3-phosphate + H2O (R02722, EC 4.2.1.20). Catalysed by tryptophan synthase alpha chain: trpA (PA14_00440); tryptophan synthase beta chain: trpB (PA14_00450).

## Phenylalanine biosynthesis, chorismate => phenylpyruvate => phenylalanine (module M00024, complete in this genome)
(1) Chorismate <=> Prephenate (R01715, EC 5.4.99.5). Catalysed by chorismate mutase: PA14_68480; chorismate mutase / prephenate dehydratase: pheA (PA14_23280).
(2) Prephenate => Phenylpyruvate. Prephenate <=> Phenylpyruvate + H2O + CO2 (R01373, EC 4.2.1.51, 4.2.1.91). Catalysed by cyclohexadienyl dehydratase: pheC (PA14_19140); chorismate mutase / prephenate dehydratase: pheA.
(3) Phenylpyruvate <=> L-Phenylalanine. L-Phenylalanine + 2-Oxoglutarate <=> Phenylpyruvate + L-Glutamate (R00694, EC 2.6.1.1, 2.6.1.57, 2.6.1.9). Catalysed by aspartate aminotransferase: phhC (PA14_53010); histidinol-phosphate aminotransferase: hisC1 (PA14_57770), hisC (PA14_31820), hisC2 (PA14_23290); aromatic-amino-acid transaminase: tyrB (PA14_23500).

## Tyrosine biosynthesis, chorismate => arogenate => tyrosine (module M00040, complete in this genome)
(1) Chorismate <=> Prephenate. Reaction R01715 (PA14_68480, pheA), as in step 1 of module M00024.
(2) Prephenate => L-Arogenate. Oxaloacetate + L-Arogenate <=> L-Aspartate + Prephenate (R01731, EC 2.6.1.57). Catalysed by aromatic-amino-acid transaminase: tyrB.
(3) L-Arogenate => L-Tyrosine. L-Arogenate + NAD+ <=> L-Tyrosine + CO2 + NADH + H+ (R00732, EC 1.3.1.43). Catalysed by cyclohexadieny/prephenate dehydrogenase / 3-phosphoshikimate 1-carboxyvinyltransferase: PA14_23310.

## Tyrosine biosynthesis, chorismate => HPP => tyrosine (module M00025, partly present)
(1) Chorismate <=> Prephenate. Reaction R01715 (PA14_68480, pheA), as in step 1 of module M00024.
(2) Prephenate <=> 3-(4-Hydroxyphenyl)pyruvate. Prephenate + NAD+ <=> 3-(4-Hydroxyphenyl)pyruvate + CO2 + NADH + H+ (R01728, EC 1.3.1.12). Catalysed by cyclohexadieny/prephenate dehydrogenase / 3-phosphoshikimate 1-carboxyvinyltransferase: PA14_23310.
(3) 3-(4-Hydroxyphenyl)pyruvate <=> L-Tyrosine. L-Tyrosine + 2-Oxoglutarate <=> 3-(4-Hydroxyphenyl)pyruvate + L-Glutamate (R00734, EC 2.6.1.1, 2.6.1.57, 2.6.1.9). Catalysed by aspartate aminotransferase: phhC; histidinol-phosphate aminotransferase: hisC1, hisC, hisC2; aromatic-amino-acid transaminase: tyrB.

## Further reactions
* L-Arogenate => L-Phenylalanine. L-Arogenate <=> L-Phenylalanine + H2O + CO2 (R00691, EC 4.2.1.51, 4.2.1.91). Catalysed by cyclohexadienyl dehydratase: pheC; chorismate mutase / prephenate dehydratase: pheA.
* 3-Dehydroshikimate => 3,4-Dihydroxybenzoate. 3-Dehydroshikimate <=> 3,4-Dihydroxybenzoate + H2O (R01627, EC 4.2.1.118). Catalysed by 3-dehydroshikimate dehydratase: PA14_03000.
* Shikimate <=> 3-Dehydroshikimate. Shikimate + NAD+ <=> 3-Dehydroshikimate + NADH + H+ (R06847, EC 1.1.1.24). Catalysed by quinate/shikimate dehydrogenase (NAD+): aroE (PA14_03020).
* Indoleglycerol phosphate <=> Indole. Indoleglycerol phosphate <=> Indole + D-Glyceraldehyde 3-phosphate (R02340, EC 4.2.1.20). Catalysed by tryptophan synthase alpha chain: trpA; tryptophan synthase beta chain: trpB.
* Indole => L-Tryptophan. L-Serine + Indole <=> L-Tryptophan + H2O (R00674, EC 4.2.1.20). Catalysed by tryptophan synthase alpha chain: trpA; tryptophan synthase beta chain: trpB.
* L-Phenylalanine => L-Tyrosine. Tetrahydrobiopterin + L-Phenylalanine + Oxygen <=> Dihydrobiopterin + L-Tyrosine + H2O (R01795, EC 1.14.16.1). Catalysed by phenylalanine-4-hydroxylase: phhA (PA14_52990).
* Quinate <=> 3-Dehydroquinate. Quinate + NAD+ <=> 3-Dehydroquinate + NADH + H+ (R01872, EC 1.1.1.24). Catalysed by quinate/shikimate dehydrogenase (NAD+): aroE.

## Modules complete in this genome
* Shikimate pathway, phosphoenolpyruvate + erythrose-4P => chorismate (M00022)
* Tryptophan biosynthesis, chorismate => tryptophan (M00023)
* Phenylalanine biosynthesis, chorismate => phenylpyruvate => phenylalanine (M00024)
* Tyrosine biosynthesis, chorismate => arogenate => tyrosine (M00040)
